One subsystem of Path2Models BMID000000141363, a genome-scale metabolic model of Rubrivivax gelatinosus (strain NBRC 100245 / IL144): 26 reactions and 44 genes.
The model assigns no subsystems; reactions are grouped by the KEGG pathway of their KEGG reaction, so a group may be only a fragment of its pathway. Arrows are two-way because the pipeline did not curate directions.

1. oxalosuccinate carboxy-lyase (2-oxoglutarate-forming), EC 1.1.1.41, 1.1.1.42, 4.1.1.-
   H(+) + oxalatosuccinate(3-) <-> CO(2) + 2-oxoglutarate  (intracellular)
   Genes: RGE_31820

2. R00621, EC 1.2.4.2
   2 H(+) + 2-oxoglutarate + Thiamine diphosphate <-> CO(2) + 3-Carboxy-1-hydroxypropyl-ThPP  (intracellular)
   Genes: RGE_27750 or RGE_23670 or RGE_27720 or RGE_27740

3. R03316, EC 1.2.4.2
   [Dihydrolipoyllysine-residue succinyltransferase] S-succinyldihydrolipoyllysine + Thiamine diphosphate <-> 3-Carboxy-1-hydroxypropyl-ThPP + Enzyme N6-(lipoyl)lysine  (intracellular)
   Genes: RGE_27750 or RGE_23670 or RGE_27720 or RGE_27740

4. R03270, EC 1.2.4.1
   H(+) + [Dihydrolipoyllysine-residue acetyltransferase] S-acetyldihydrolipoyllysine + Thiamine diphosphate <-> 2-Hydroxyethyl-ThPP + Enzyme N6-(lipoyl)lysine  (intracellular)
   Genes: RGE_18330 or RGE_23650 or RGE_23660 or RGE_23670 or RGE_27720 or RGE_28650 or RGE_28660 or RGE_28670

5. pyruvate:thiamin diphosphate acetaldehydetransferase (decarboxylating), EC 1.2.4.1, 2.2.1.6, 4.1.1.1
   H(+) + H(+) + pyruvate + Thiamine diphosphate <-> CO(2) + 2-Hydroxyethyl-ThPP  (intracellular)
   Genes: RGE_18330 or RGE_23650 or RGE_28060 or RGE_28070 or RGE_32390 or RGE_37010 or RGE_23660 or RGE_23670 or RGE_27720 or RGE_28650 or RGE_28660 or RGE_28670

6. GTP:oxaloacetate carboxy-lyase (adding GTP;phosphoenolpyruvate-forming), EC 4.1.1.32
   H(+) + oxaloacetate + GTP <-> CO(2) + GDP(2-) + phosphoenolpyruvate  (intracellular)
   Genes: RGE_01070 or RGE_36480

7. ITP:oxaloacetate carboxy-lyase (adding ITP; phosphoenolpyruvate-forming), EC 4.1.1.32, 4.1.1.49
   H(+) + CO(2) + phosphoenolpyruvate + IDP <-> ITP(3-) + oxaloacetate  (intracellular)
   Genes: RGE_01070 or RGE_36480

8. Succinate:CoA ligase (IDP-forming), EC 6.2.1.4
   H(+) + phosphate + IDP + succinyl-CoA(5-) <-> CoA + succinate(2-) + ITP(3-)  (intracellular)
   Genes: RGE_12330 or RGE_12340 or RGE_46570

9. Succinate:CoA ligase (ADP-forming), EC 6.2.1.4, 6.2.1.5
   ADP + phosphate + succinyl-CoA(5-) <-> CoA + succinate(2-) + ATP  (intracellular)
   Genes: RGE_12330 or RGE_12340 or RGE_46570

10. Succinate:CoA ligase (GDP-forming), EC 6.2.1.4
   H(+) + CoA + succinate(2-) + GTP <-> GDP(2-) + phosphate + succinyl-CoA(5-)  (intracellular)
   Genes: RGE_12330 or RGE_12340 or RGE_46570

11. succinyl-CoA:enzyme N6-(dihydrolipoyl)lysine S-succinyltransferase, EC 2.3.1.61
   dihydrolipoylprotein + succinyl-CoA(5-) <-> CoA + [Dihydrolipoyllysine-residue succinyltransferase] S-succinyldihydrolipoyllysine  (intracellular)
   Genes: RGE_27740 or RGE_23670 or RGE_27720 or RGE_27750

12. 2-oxoglutarate:ferredoxin oxidoreductase (decarboxylating), EC 1.2.7.3
   2 H(+) + CO(2) + 2 reduced ferredoxin + succinyl-CoA(5-) <-> CoA + 2 oxidized ferredoxin + 2-oxoglutarate  (intracellular)
   Genes: RGE_23670 or RGE_27720 or RGE_27740 or RGE_27750

13. Isocitrate:NAD+ oxidoreductase (decarboxylating), EC 1.1.1.286, 1.1.1.41
   NAD(+) + isocitrate(3-) <-> NADH(2-) + CO(2) + 2-oxoglutarate  (intracellular)
   Genes: RGE_31820

14. pyruvate:ferredoxin 2-oxidoreductase (CoA-acetylating), EC 1.2.7.-, 1.2.7.1
   H(+) + CO(2) + reduced ferredoxin + acetyl-CoA(4-) <-> CoA + oxidized ferredoxin + pyruvate  (intracellular)
   Genes: RGE_28650 or RGE_28660 or RGE_28670 or RGE_05280 or RGE_17490 or RGE_18330 or RGE_23650 or RGE_23660 or RGE_23670 or RGE_27720 or RGE_20970

15. Pyruvate:carbon-dioxide ligase (ADP-forming), EC 6.4.1.1
   pyruvate + ATP + bicarbonate <-> H(+) + oxaloacetate + ADP + phosphate  (intracellular)
   Genes: RGE_21240 or RGE_11560

16. acetyl-CoA:oxaloacetate C-acetyltransferase (thioester-hydrolysing), EC 2.3.3.1, 2.3.3.3, 4.1.3.7
   H2O + acetyl-CoA(4-) + oxaloacetate <-> H(+) + CoA + citrate  (intracellular)
   Genes: RGE_12310 or RGE_29810 or RGE_12230 or RGE_23140 or RGE_23150 or RGE_23160

17. citrate hydro-lyase (cis-aconitate-forming), EC 4.2.1.3, 4.2.1.4
   H2O + cis-aconitate(3-) <-> citrate  (intracellular)
   Genes: RGE_12220 or RGE_38310

18. acetyl-CoA:oxaloacetate C-acetyltransferase [(pro-S)-carboxymethyl-forming, ADP-phosphorylating], EC 2.3.3.8, 4.1.3.6
   CoA + citrate + ATP <-> acetyl-CoA(4-) + oxaloacetate + ADP + phosphate  (intracellular)
   Genes: RGE_12310 or RGE_29810 or RGE_12230 or RGE_23140 or RGE_23150 or RGE_23160

19. acetyl-CoA:enzyme N6-(dihydrolipoyl)lysine S-acetyltransferase, EC 2.3.1.12
   dihydrolipoylprotein + acetyl-CoA(4-) <-> CoA + [Dihydrolipoyllysine-residue acetyltransferase] S-acetyldihydrolipoyllysine  (intracellular)
   Genes: RGE_23660 or RGE_18330 or RGE_23650 or RGE_23670 or RGE_27720 or RGE_28650 or RGE_28660 or RGE_28670

20. (S)-malate:NAD+ oxidoreductase, EC 1.1.1.299, 1.1.1.37, 1.1.1.38
   H(+) + NADH(2-) + oxaloacetate <-> NAD(+) + (S)-malate  (intracellular)
   Genes: RGE_12240

21. (S)-malate hydro-lyase (fumarate-forming), EC 4.2.1.2
   H2O + fumarate(2-) <-> (S)-malate  (intracellular)
   Genes: RGE_18620 or RGE_28550

22. enzyme N6-(dihydrolipoyl)lysine:NAD+ oxidoreductase, EC 1.8.1.4
   H(+) + NADH(2-) + Enzyme N6-(lipoyl)lysine <-> dihydrolipoylprotein + NAD(+)  (intracellular)
   Genes: RGE_23670 or RGE_27720 or RGE_27740 or RGE_27750 or RGE_18330 or RGE_23650 or RGE_23660 or RGE_28650 or RGE_28660 or RGE_28670

23. ATP:oxaloacetate carboxy-lyase (transphosphorylating;phosphoenolpyruvate-forming), EC 4.1.1.49
   CO(2) + ADP + phosphoenolpyruvate <-> ATP + oxaloacetate  (intracellular)
   Genes: RGE_01070 or RGE_36480

24. Succinate:ubiquinone oxidoreductase, EC 1.3.5.1
   succinate(2-) + Ubiquinone <-> Ubiquinol + fumarate(2-)  (intracellular)
   Genes: RGE_12260 or RGE_12270 or RGE_12280 or RGE_12290 or RGE_21250 or RGE_21260 or RGE_21270 or RGE_21280

25. Isocitrate:NADP+ oxidoreductase, EC 1.1.1.42
   H(+) + oxalatosuccinate(3-) + NADPH <-> NADP(+) + isocitrate(3-)  (intracellular)
   Genes: RGE_31820

26. isocitrate hydro-lyase (cis-aconitate-forming), EC 4.2.1.3
   H2O + cis-aconitate(3-) <-> isocitrate(3-)  (intracellular)
   Genes: RGE_12220 or RGE_38310

Genes: RGE_18330, RGE_23650, RGE_28060, RGE_28070, RGE_32390, RGE_37010, RGE_23660, RGE_23670, RGE_27720, RGE_28650, RGE_28660, RGE_28670, RGE_27740, RGE_27750, RGE_01070, RGE_36480, RGE_05280, RGE_17490, RGE_20970, RGE_12330, RGE_12340, RGE_46570, RGE_31820, RGE_18620, RGE_28550, RGE_12220, RGE_38310, RGE_12310, RGE_29810, RGE_12230, RGE_23140, RGE_23150, RGE_23160, RGE_12240, RGE_21240, RGE_11560, RGE_12260, RGE_12270, RGE_12280, RGE_12290, RGE_21250, RGE_21260, RGE_21270, RGE_21280

Subsystem: Citrate cycle (TCA cycle)